One subsystem of Nostoc-punctiforme (paromita98/RECONSTRUCTION-OF-GENOME-SCALE-METABOLIC-MODEL), a genome-scale metabolic model of Nostoc punctiforme: 10 reactions and 1 gene.

reaction | equation | compartment | EC | gene rule | PMID
catechol:oxygen oxidoreductase | O2 + 2 Catechol => 2 H2O + 2 1,2-Benzoquinone | cytosol | 1.14.18.1, 1.14.17.2 | - | -
L-Tryptophan:2-oxoglutarate aminotransferase | 2-Oxoglutarate + L-Tryptophan <=> L-Glutamate + Indolepyruvate | cytosol | 2.6.1.1, 2.6.1.57, 2.6.1.27 | NC_010628_1_241149_239992 | -
5-Hydroxy-L-tryptophan:2-oxoglutarate aminotransferase | 2-Oxoglutarate + 5-Hydroxy-L-tryptophan <=> L-Glutamate + 5-Hydroxyindolepyruvate | cytosol | 2.6.1.1, 2.6.1.57, 2.6.1.27 | NC_010628_1_241149_239992 | -
L-tyrosine carboxy-lyase (tyramine-forming) | H+ + L-Tyrosine => CO2 + Tyramine | cytosol | 4.1.1.28, 4.1.1.25 | - | -
Monophenol,L-dopa:oxygen oxidoreductase | H+ + O2 + NADH + Tyramine => H2O + NAD + Dopamine | cytosol | 1.14.18.1, 1.14.17.2 | - | -
L-Tyrosine,L-dopa:oxygen oxidoreductase | O2 + L-Tyrosine => H2O + Dopaquinone | cytosol | 1.14.18.1, 1.14.17.2 | - | -
3,4-Dihydroxy-L-phenylalanine carboxy-lyase | H+ + L-Dopa => CO2 + Dopamine | cytosol | 4.1.1.28, 4.1.1.25 | - | -
Hydroquinone:oxygen oxidoreductase | O2 + 2 Quinol => 2 H2O + 2 Chinone | cytosol | 1.14.18.1, 1.14.17.2 | - | -
5,6-Dihydroxyindole:oxygen oxidoreductase | O2 + 2 DHI => 2 H2O + 2 Indole-5,6-quinone | cytosol | 1.14.18.1, 1.14.17.2 | - | -
4-Coumarate:oxygen oxidoreductase | O2 + 4-Coumarate => H2O + Caffeoquinone | cytosol | 1.14.18.1, 1.14.17.2 | - | -

Subsystem: (S)-reticuline biosynthesis I